KBase model GCF_000987835.1: Lysine biosynthesis
Organism: Sulfurovum lithotrophicum
8 reactions and 6 genes.
The model file names no subsystems; reactions are grouped by the subsystem or pathway that their identifiers have in BiGG, VMH, KEGG or MetaCyc, so a group may be only a fragment of its pathway.

- L-2-Amino-6-oxopimelate -> H2O + H+ + tetrahydrodipicolinate in the cytosol. rxn03012 (EC 3.5.99.-), no gene assigned.
- CoA + N-Succinyl-L-2-amino-6-oxopimelate -> H2O + Succinyl-CoA + tetrahydrodipicolinate in the cytosol. Succinyl-CoA:2,3,4,5-tetrahydropyridine-2,6-dicarboxylate N-succinyltransferase (EC 2.3.1.117), encoded by YH65_RS07290.
- H2O + N-Succinyl-L-2,6-diaminopimelate <-> Succinate + LL-2,6-Diaminopimelate in the cytosol. N-Succinyl-LL-2,6-diaminoheptanedioate amidohydrolase (EC 3.5.1.18), encoded by YH65_RS08770.
- LL-2,6-Diaminopimelate <-> meso-2,6-Diaminopimelate in the cytosol. LL-2,6-Diaminoheptanedioate 2-epimerase (EC 5.1.1.7), encoded by YH65_RS10965.
- ATP + meso-2,6-Diaminopimelate + UDP-N-acetylmuramoyl-L-alanyl-D-glutamate -> ADP + Phosphate + H+ + UDP-N-acetylmuramoyl-L-alanyl-D-gamma-glutamyl-meso-2-6-diaminopimelate in the cytosol. UDP-N-acetylmuramoyl-L-alanyl-D-glutamate:(L)-meso-2,6-diaminoheptanedioate gamma-ligase (ADP-forming) (EC 6.3.2.13), encoded by YH65_RS00235.
- ATP + Ala-Ala + UDP-N-acetylmuramoyl-L-alanyl-D-gamma-glutamyl-meso-2-6-diaminopimelate -> ADP + Phosphate + H+ + UDP-N-acetylmuramoyl-L-alanyl-D-glutamyl-6-carboxy-L-lysyl-D-alanyl- D-alanine in the cytosol. UDP-N-acetylmuramoyl-L-alanyl-D-glutamyl-meso-2,6-diaminoheptanedioate:D-alanyl-D-alanine ligase(ADP-forming) (EC 6.3.2.10, 6.3.2.15), no gene assigned.
- H+ + meso-2,6-Diaminopimelate -> CO2 + L-Lysine in the cytosol. meso-2,6-diaminoheptanedioate carboxy-lyase (L-lysine-forming) (EC 4.1.1.20), encoded by YH65_RS02605 and YH65_RS01880.
- NADPH + H+ + Dihydrodipicolinate -> NADP + tetrahydrodipicolinate in the cytosol. 2,3,4,5-Tetrahydrodipicolinate:NADP+ oxidoreductase (EC 1.3.1.26), no gene assigned.